Pyruvate metabolism in an organism or community that the file does not name
Subsystem of 1496.1556.PATRIC.KEGGprot.bhi (csbl/cdifficile_diet_interactions), a genome-scale metabolic model of an organism or community that the file does not name. It holds 9 reactions and 27 genes.
The model file names no subsystems; reactions are grouped by the subsystem or pathway that their identifiers have in BiGG, VMH, KEGG or MetaCyc, so a group may be only a fragment of its pathway.
Gene identifiers with a prefix, such as cdf:CD630_27420, appear to be sequence matches in KEGG and can belong to other species.

1. Glyoxalase Ii, EC 3.1.2.6
   (R)-S-Lactoylglutathione + H2O <=> GSH + D-Lactate + H+  (cytosol)
   Genes: cdf:CD630_27420 or cck:Ccar_10345 or cno:NT01CX_1846 or roc:HF520_14930 or aaq:AOC05_04190 or hals:D7D81_11320 or mett:CIT01_07950 or ckl:CKL_3322 or haxi:HAALTHF_35130n or paej:H70737_11670 or asul:DFR86_10350

2. (R)-S-Lactoylglutathione methylglyoxal-lyase (isomerizing), EC 4.4.1.5
   (R)-S-Lactoylglutathione <=> 2-Oxopropanal + GSH  (cytosol)
   Genes: blon:BLIJ_0295 or cdf:CD630_11340 or efc:EFAU004_01644 or pdc:CDIF630_03933 or pdu:PDUR_27595

3. Lactate Racemase, EC 5.1.2.1
   L-Lactate <=> D-Lactate  (cytosol)
   Genes: cdf:CD630_11700

4. D-Lactate Dehydrogenase, EC 1.1.1.28
   NAD + D-Lactate <=> NADH + Pyruvate + H+  (cytosol)
   Genes: cdf:CD630_03940

5. Pyruvate Formate Lyase, EC 2.3.1.54
   CoA + Pyruvate <=> Acetyl-CoA + Formate  (cytosol)
   Genes: cdf:CD630_07590 or cazo:G3A45_10220 or ctae:BGI42_07810 or pca:Pcar_1397

6. ATP:pyruvate, water phosphotransferase, EC 2.7.9.2
   H2O + ATP + Pyruvate => Phosphate + AMP + Phosphoenolpyruvate + 3 H+  (cytosol)
   Genes: bsu:BSU35190 or mig:Metig_0773

7. NTP:pyruvate O2-phosphotransferase, EC 2.7.1.40
   NTP + Pyruvate <=> NDP + Phosphoenolpyruvate + H+  (cytosol)
   Genes: cdf:CD630_33940

8. 'malic' enzyme, EC 1.1.1.38, 1.1.1.39
   NAD + L-Malate <=> NADH + CO2 + Pyruvate  (cytosol)
   Genes: pdc:CDIF630_01141

9. Ppdk, EC 2.7.9.1
   ATP + Phosphate + Pyruvate => PPi + AMP + Phosphoenolpyruvate + 2 H+  (cytosol)
   Genes: cdc:CD196_2254